KBase model GCF_000284095.1: Riboflavin metabolism
Organism: Selenomonas ruminantium subsp. lactilytica TAM6421
9 reactions and 5 genes.
The model file names no subsystems; reactions are grouped by the subsystem or pathway that their identifiers have in BiGG, VMH, KEGG or MetaCyc, so a group may be only a fragment of its pathway.

- D-Ribulose5-phosphate -> Formate + H+ + 3-4-dihydroxy-2-butanone4-phosphate in the cytosol. D-ribulose 5-phosphate formate-lyase (L-3,4-dihydroxybutan-2-one 4-phosphate-forming) (EC 4.1.99.12), encoded by SELR_RS05095.
- 4--1-D-Ribitylamino-5-aminouracil + 3-4-dihydroxy-2-butanone4-phosphate <-> 2 H2O + Phosphate + H+ + 6-7-Dimethyl-8--1-D-ribityllumazine in the cytosol. 5-amino-6-(D-ribitylamino)uracil butanedionetransferase (EC 2.5.1.78), encoded by SELR_RS05100.
- H+ + 2 6-7-Dimethyl-8--1-D-ribityllumazine -> Riboflavin + 4--1-D-Ribitylamino-5-aminouracil in the cytosol. 6,7-Dimethyl-8-(1-D-ribityl)lumazine:6,7-dimethyl-8-(1-D-ribityl)lumazine 2,3-butanediyltransferase (EC 2.5.1.9), encoded by SELR_RS05090.
- ATP + Riboflavin <-> ADP + FMN + H+ in the cytosol. ATP:riboflavin 5'-phosphotransferase (EC 2.7.1.26), encoded by SELR_RS08210.
- ATP + FMN -> PPi + FAD in the cytosol. ATP:FMN adenylyltransferase (EC 2.7.7.2), encoded by SELR_RS08210.
- 3 H2O + GTP -> PPi + Formate + 3 H+ + 2,5-Diamino-6-(5'-phosphoribosylamino)-4-pyrimidineone in the cytosol. GTP 7,8-8,9-dihydrolase (diphosphate-forming) (EC 3.5.4.25), encoded by SELR_RS05095.
- H2O + H+ + 2,5-Diamino-6-(5'-phosphoribosylamino)-4-pyrimidineone -> NH3 + 5-Amino-6--5-phosphoribosylaminouracil in the cytosol. 2,5-Diamino-6-hydroxy-4-(5-phosphoribosylamino)-pyrimidine 2-aminohydrolase (EC 3.5.4.26), encoded by SELR_RS05085.
- NADP + 5-Amino-6--5-phosphoribitylaminouracil <-> NADPH + H+ + 5-Amino-6--5-phosphoribosylaminouracil in the cytosol. 5-amino-6-(5-phosphoribitylamino)uracil:NADP+ 1'-oxidoreductase (EC 1.1.1.193), encoded by SELR_RS05085.
- H2O + 5-Amino-6--5-phosphoribitylaminouracil -> Phosphate + 4--1-D-Ribitylamino-5-aminouracil in the cytosol. pyrimidine phosphatase (EC 3.1.3.-, 3.1.3.104), no gene assigned.

Genes: SELR_RS05095, SELR_RS08210, SELR_RS05100, SELR_RS05090, SELR_RS05085